Peptide metabolism in Streptococcus mutans TCI 123
Subsystem of AGORA2 Streptococcus mutans TCI 123, a genome-scale metabolic model of Streptococcus mutans TCI 123, version 2.01. It holds 18 reactions and 3 genes.

1. Hydrolysis of L-alanyl-L-aspartate (ALAASP1c), EC 3.4.11.23
   L-alanyl-L-aspartate + H2O <-> L-alanine + L-aspartate  (cytosol)
   Genes: (K73_RS0106995 or WP_002262966.1) or K73_RS0108315

2. Hydrolysis of L-alanyl-L-glutamine (ALAGLN1c), EC 3.4.11.23
   L-alanyl-L-glutamine + H2O <-> L-alanine + L-glutamine  (cytosol)
   Genes: (WP_002262966.1 or K73_RS0106995) or K73_RS0108315

3. Hydrolysis of L-alanyl-L-glutamate (ALAGLU1c), EC 3.4.11.23
   L-alanyl-L-glutamate + H2O <-> L-alanine + L-glutamate  (cytosol)
   Genes: (WP_002262966.1 or K73_RS0106995) or K73_RS0108315

4. Hydrolysis of L-alanylglycine (ALAGLY1c), EC 3.4.11.23
   L-alanylglycine + H2O <-> L-alanine + Glycine  (cytosol)
   Genes: (WP_002262966.1 or K73_RS0106995) or K73_RS0108315

5. Hydrolysis of L-alanyl-L-histidine (ALAHIS1c), EC 3.4.11.23
   L-alanyl-L-histidine + H2O <-> L-alanine + L-histidine  (cytosol)
   Genes: (WP_002262966.1 or K73_RS0106995) or K73_RS0108315

6. Hydrolysis of L-alanyl-L-leucine (ALALEU1c), EC 3.4.11.23
   L-alanyl-L-leucine + H2O <-> L-alanine + L-leucine  (cytosol)
   Genes: (K73_RS0106995 or WP_002262966.1) or K73_RS0108315

7. Hydrolysis of L-alanyl-L-threonine (ALATHR1c), EC 3.4.11.23
   L-alanyl-L-threonine + H2O <-> L-alanine + L-threonine  (cytosol)
   Genes: (WP_002262966.1 or K73_RS0106995) or K73_RS0108315

8. Hydrolysis of L-methionyl-L-alanine (METALA1c), EC 3.4.11.23
   H2O + L-methionyl-L-alanine <-> L-alanine + L-methionine  (cytosol)
   Genes: (WP_002262966.1 or K73_RS0106995) or K73_RS0108315

9. Hydrolysis of Glycyl-L-methionine (GLYMET1c), EC 3.4.11.23
   Glycyl-L-methionine + H2O <-> Glycine + L-methionine  (cytosol)
   Genes: (WP_002262966.1 or K73_RS0106995) or K73_RS0108315

10. Hydrolysis of Glycyl-L-asparagine (GLYASN1c), EC 3.4.11.23
   Glycyl-L-asparagine + H2O <-> L-asparagine + Glycine  (cytosol)
   Genes: (K73_RS0106995 or WP_002262966.1) or K73_RS0108315

11. Hydrolysis of Glycyl-L-aspartate (GLYASP1c), EC 3.4.11.23
   Glycyl-L-aspartate + H2O <-> L-aspartate + Glycine  (cytosol)
   Genes: (WP_002262966.1 or K73_RS0106995) or K73_RS0108315

12. Hydrolysis of Glycyl-L-glutamine (GLYGLN1c), EC 3.4.11.23
   Glycyl-L-glutamine + H2O <-> L-glutamine + Glycine  (cytosol)
   Genes: (K73_RS0106995 or WP_002262966.1) or K73_RS0108315

13. Hydrolysis of Glycyl-L-glutamate (GLYGLU1c), EC 3.4.11.23
   Glycyl-L-glutamate + H2O <-> L-glutamate + Glycine  (cytosol)
   Genes: (K73_RS0106995 or WP_002262966.1) or K73_RS0108315

14. Hydrolysis of Glycylleucine (GLYLEUHYDROc), EC 3.4.11.2
   Glycylleucine + H2O <-> Glycine + L-leucine  (cytosol)
   Genes: (WP_002262966.1 or K73_RS0106995) or K73_RS0108315

15. Hydrolysis of Glycylphenylalanine (GLYPHEHYc), EC 3.4.11.2
   Glycylphenylalanine + H2O <-> Glycine + L-phenylalanine  (cytosol)
   Genes: (WP_002262966.1 or K73_RS0106995) or K73_RS0108315

16. Hydrolysis of Prolylglycine (GLYPROPRO1c), EC 3.4.13.18
   Glycylproline + H2O <-> Glycine + L-proline  (cytosol)
   Genes: (WP_002262966.1 or K73_RS0106995) or K73_RS0108315

17. Hydrolysis of Glycyl-L-tyrosine (GLYTYR1c), EC 3.4.11.23
   Glycyl-L-tyrosine + H2O <-> Glycine + L-tyrosine  (cytosol)
   Genes: (WP_002262966.1 or K73_RS0106995) or K73_RS0108315

18. Gly-Cys aminopeptidase (AMPTASEGC)
   Gly-Cys + H2O -> L-cysteine + Glycine  (cytosol)
   Genes: (K73_RS0106995 or WP_002262966.1) or K73_RS0108315